853.0 (lanl/friendlyNets): Phenylalanine, tyrosine and tryptophan biosynthesis
Organism: Faecalibacterium prausnitzii
11 reactions and 10 genes.
The model file names no subsystems; reactions are grouped by the subsystem or pathway that their identifiers have in BiGG, VMH, KEGG or MetaCyc, so a group may be only a fragment of its pathway.

1. ATP:shikimate 3-phosphotransferase (rxn01739_c0), EC 2.7.1.71
   Shikimate + ATP => 3-phosphoshikimate + ADP + H+  (cytosol)
   Genes: UYJ00621.1

2. Phosphoenolpyruvate:3-phosphoshikimate 5-O-(1-carboxyvinyl)-transferase (rxn02476_c0), EC 2.5.1.19
   Phosphoenolpyruvate + 3-phosphoshikimate <=> Phosphate + 5-O--1-Carboxyvinyl-3-phosphoshikimate  (cytosol)
   Genes: UYJ00624.1

3. 5-O-(1-Carboxyvinyl)-3-phosphoshikimate phosphate-lyase (chorismate-forming) (rxn01255_c0), EC 4.2.3.5
   5-O--1-Carboxyvinyl-3-phosphoshikimate => Phosphate + Chorismate  (cytosol)
   Genes: UYJ00620.1

4. Chorismate pyruvatemutase (rxn01256_c0), EC 5.4.99.5
   Chorismate => Prephenate  (cytosol)
   Genes: UYJ00618.1 or UYJ00618.1

5. Prephenate:NAD+ oxidoreductase(decarboxylating) (rxn01268_c0), EC 1.3.1.12
   NAD + Prephenate => NADH + p-hydroxyphenylpyruvate + CO2  (cytosol)
   Genes: UYJ00625.1 or UYJ00624.1

6. Prephenate:NADP+ oxidoreductase(decarboxylating) (rxn01269_c0), EC 1.3.1.13
   NADP + Prephenate => NADPH + CO2 + p-hydroxyphenylpyruvate  (cytosol)
   Genes: UYJ00625.1

7. prephenate hydro-lyase (decarboxylating; phenylpyruvate-forming) (rxn01000_c0), EC 4.2.1.51, 4.2.1.91
   H+ + Prephenate => Phenylpyruvate + H2O + CO2  (cytosol)
   Genes: UYJ00618.1 or UYJ00618.1

8. Shikimate:NADP+ 3-oxidoreductase (rxn01740_c0), EC 1.1.1.25, 1.1.1.282
   NADP + Shikimate <=> 3-Dehydroshikimate + NADPH + H+  (cytosol)
   Genes: UYJ00621.1

9. Phosphoenolpyruvate:D-erythrose-4-phosphate C-(1-carboxyvinyl)transferase (phosphate hydrolysing, 2-carboxy-2-oxoethyl-forming) (rxn01332_c0), EC 2.5.1.54, 4.1.2.15
   H2O + Phosphoenolpyruvate + D-Erythrose4-phosphate => Phosphate + DAHP  (cytosol)
   Genes: UYJ01293.1 or UYJ00623.1

10. 2-Dehydro-3-deoxy-D-arabino-heptonate 7-phosphate phosphate-lyase (cyclyzing) (rxn02212_c0), EC 4.2.3.4
   DAHP => 5-Dehydroquinate + Phosphate  (cytosol)
   Genes: UYJ00619.1

11. 3-Dehydroquinate hydro-lyase (rxn02213_c0), EC 4.2.1.10
   5-Dehydroquinate => H2O + 3-Dehydroshikimate  (cytosol)
   Genes: UYJ00622.1 or UYJ00248.1